KBase model GCF_000007705.1: Tryptophan metabolism
Organism: Chromobacterium violaceum ATCC 12472
3 reactions and 3 genes.
The model file names no subsystems; reactions are grouped by the subsystem or pathway that their identifiers have in BiGG, VMH, KEGG or MetaCyc, so a group may be only a fragment of its pathway.

- O2 + L-Tryptophan => H2O + CO2 + Indole-3-acetamide in the cytosol. L-Tryptophan:oxygen 2-oxidoreductase(decarboxylating) (EC 1.13.12.3), encoded by CV_RS15235.
- NADPH + O2 + H+ + L-Kynurenine => H2O + NADP + 3-Hydroxy-L-kynurenine in the cytosol. L-Kynurenine,NADPH:oxygen oxidoreductase (3-hydroxylating) (EC 1.14.13.9), encoded by CV_RS16130.
- H2O + L-Tryptophan => NH3 + Pyruvate + indol in the cytosol. L-tryptophan indole-lyase (deaminating; pyruvate-forming) (EC 4.1.99.1), encoded by CV_RS05715.

Genes: CV_RS15235, CV_RS16130, CV_RS05715